AzL1_transposed_filled_constrained (YahyaFarooqi/AntiGEM): Fatty acid synthesis
Organism: Bacillus subtilis subsp. subtilis str. 168
7 reactions and 9 genes.
The model file names no subsystems; reactions are grouped by the subsystem or pathway that their identifiers have in BiGG, VMH, KEGG or MetaCyc, so a group may be only a fragment of its pathway.

- 14 H+ + Isobutyryl-CoA + 5 Malonyl CoA + 10 NADPH => 5 CO2 + 6 CoA + Fatty acid (Iso-C14:0) + 4 H2O + 10 NADP+ in the cytosol. B-ketoacyl synthetase (Iso-C14:0) (EC 2.3.1.41), encoded by (fabD [BSU15900] and fabF [BSU11340] and fabG [BSU15910] and fabHA [BSU11330] and fabI [BSU11720] and ycsD [BSU04030]) or (fabD [BSU15900] and fabF [BSU11340] and fabG [BSU15910] and fabHB [BSU10170] and fabL [BSU08650] and fabZ [BSU36370]).
- Acetyl-CoA + 23 H+ + 8 Malonyl CoA + 16 NADPH => 8 CO2 + 9 CoA + 7 H2O + 16 NADP+ + Octadecanoate (n-C18:0) in the cytosol. B-ketoacyl synthetase (octadecanoate) (EC 2.3.1.41), encoded by (fabD [BSU15900] and fabF [BSU11340] and fabG [BSU15910] and fabHA [BSU11330] and fabI [BSU11720] and ycsD [BSU04030]) or (fabD [BSU15900] and fabF [BSU11340] and fabG [BSU15910] and fabHB [BSU10170] and fabL [BSU08650] and fabZ [BSU36370]).
- 14 H+ + Isovaleryl-CoA + 5 Malonyl CoA + 10 NADPH => 5 CO2 + 6 CoA + Fatty acid (Iso-C15:0) + 4 H2O + 10 NADP+ in the cytosol. B-ketoacyl synthetase (Iso-C15:0) (EC 2.3.1.41), encoded by (fabD [BSU15900] and fabF [BSU11340] and fabG [BSU15910] and fabHB [BSU10170] and fabL [BSU08650] and fabZ [BSU36370]) or (fabD [BSU15900] and fabF [BSU11340] and fabG [BSU15910] and fabHA [BSU11330] and fabI [BSU11720] and ycsD [BSU04030]).
- 2-Methylbutanoyl-CoA + 14 H+ + 5 Malonyl CoA + 10 NADPH => 5 CO2 + 6 CoA + Fatty acid (Anteiso-C15:0) + 4 H2O + 10 NADP+ in the cytosol. B-ketoacyl synthetase (Anteiso-C15:0) (EC 2.3.1.41), encoded by (fabD [BSU15900] and fabF [BSU11340] and fabG [BSU15910] and fabHA [BSU11330] and fabI [BSU11720] and ycsD [BSU04030]) or (fabD [BSU15900] and fabF [BSU11340] and fabG [BSU15910] and fabHB [BSU10170] and fabL [BSU08650] and fabZ [BSU36370]).
- 17 H+ + Isobutyryl-CoA + 6 Malonyl CoA + 12 NADPH => 6 CO2 + 7 CoA + Fatty acid (iso-C16:0) + 5 H2O + 12 NADP+ in the cytosol. B-ketoacyl synthetase (Iso-C16:0) (EC 2.3.1.41), encoded by (fabD [BSU15900] and fabF [BSU11340] and fabG [BSU15910] and fabHA [BSU11330] and fabI [BSU11720] and ycsD [BSU04030]) or (fabD [BSU15900] and fabF [BSU11340] and fabG [BSU15910] and fabHB [BSU10170] and fabL [BSU08650] and fabZ [BSU36370]).
- 17 H+ + Isovaleryl-CoA + 6 Malonyl CoA + 12 NADPH => 6 CO2 + 7 CoA + Fatty acid (Iso-C17:0) + 5 H2O + 12 NADP+ in the cytosol. B-ketoacyl synthetase (Iso-C17:0) (EC 2.3.1.41), encoded by (fabD [BSU15900] and fabF [BSU11340] and fabG [BSU15910] and fabHA [BSU11330] and fabI [BSU11720] and ycsD [BSU04030]) or (fabD [BSU15900] and fabF [BSU11340] and fabG [BSU15910] and fabHB [BSU10170] and fabL [BSU08650] and fabZ [BSU36370]).
- 2-Methylbutanoyl-CoA + 17 H+ + 6 Malonyl CoA + 12 NADPH => 6 CO2 + 7 CoA + Fatty acid (Anteiso-C17:0) + 5 H2O + 12 NADP+ in the cytosol. B-ketoacyl synthetase (Anteiso-C17:0) (EC 2.3.1.41), encoded by (fabD [BSU15900] and fabF [BSU11340] and fabG [BSU15910] and fabI [BSU11720] and ycsD [BSU04030]) or (fabD [BSU15900] and fabF [BSU11340] and fabG [BSU15910] and fabHB [BSU10170] and fabL [BSU08650] and fabZ [BSU36370]).

Genes: fabD, fabF, fabG, fabHA, fabI, ycsD, fabHB, fabL, fabZ